SRR9206475.asm1 (Gibbons-Lab/2021_microbiome_course_data): Transport, Outer Membrane Porin
Organism: an organism or community that the file does not name
81 reactions and 3 genes.
The model file names no subsystems; reactions are grouped by the subsystem or pathway that their identifiers have in BiGG, VMH, KEGG or MetaCyc, so a group may be only a fragment of its pathway.

1. Adenine transport via diffusion (extracellular to periplasm)
   Adenine [extracellular space] <-> Adenine [periplasm]
   MetaNetX MNXR95445

2. AEP transport via diffusion extracellular to periplasm
   2-Aminoethylphosphonate [extracellular space] <-> 2-Aminoethylphosphonate [periplasm]
   MetaNetX MNXR95499

3. L-alanine transport via diffusion (extracellular to periplasm)
   L-Alanine [extracellular space] <-> L-Alanine [periplasm]
   MetaNetX MNXR95706

4. AMP transport via diffusion (extracellular to periplasm)
   AMP [extracellular space] <-> AMP [periplasm]
   MetaNetX MNXR95830

5. GlcNAc-anhMurNAc transport via diffusion (extracellular to periplasm)
   N-Acetyl-D-glucosamine(anhydrous)N-Acetylmuramic acid [extracellular space] <-> N-Acetyl-D-glucosamine(anhydrous)N-Acetylmuramic acid [periplasm]
   MetaNetX MNXR95839

6. L-arginine transport via diffusion (extracellular to periplasm)
   L-Arginine [extracellular space] <-> L-Arginine [periplasm]
   Rhea 32143, 32144; MetaNetX MNXR95951

7. L-asparagine transport via diffusion (extracellular to periplasm)
   L-Asparagine [extracellular space] <-> L-Asparagine [periplasm]
   MetaNetX MNXR96069

8. Butyrate transport via diffusion (extracellular to periplasm)
   Butyrate (n-C4:0) [extracellular space] <-> Butyrate (n-C4:0) [periplasm]
   MetaNetX MNXR96352

9. Cadmium (Cd+2) transport via diffusion (extracellular to periplasm)
   Cadmium [extracellular space] <-> Cadmium [periplasm]
   Rhea 28707, 28708; MetaNetX MNXR96499

10. Choline transport via diffusion (extracellular to periplasm)
   Choline [extracellular space] <-> Choline [periplasm]
   Rhea 32751, 32752; MetaNetX MNXR96693

11. Cellobiose transport transport via diffusion extracellular to periplasm
   Cellobiose [extracellular space] <-> Cellobiose [periplasm]
   MetaNetX MNXR96760

12. Chloride (Cl-1) transport via diffusion (extracellular to periplasm)
   Chloride [extracellular space] <-> Chloride [periplasm]
   Rhea 29823, 29824; MetaNetX MNXR96797

13. CMP transport via diffusion (extracellular to periplasm)
   CMP [extracellular space] <-> CMP [periplasm]
   MetaNetX MNXR96806

14. Chloramphenicol transport via diffusion (extracellular to periplasm)
   Chloramphenicol [extracellular space] <-> Chloramphenicol [periplasm]
   Rhea 35287, 35288; MetaNetX MNXR96808

15. CO2 transport via diffusion (extracellular to periplasm)
   CO2 [extracellular space] <-> CO2 [periplasm]
   Genes: none (spontaneous)
   MetaNetX MNXR96810

16. L-carnitine transport via diffusion (extracellular to periplasm)
   L-Carnitine [extracellular space] <-> L-Carnitine [periplasm]
   Rhea 34959, 34960; MetaNetX MNXR96906

17. DAMP transport via diffusion (extracellular to periplasm)
   DAMP [extracellular space] <-> DAMP [periplasm]
   MetaNetX MNXR97136

18. Decanoate transport via diffusion (extracellular to periplasm)
   Decanoate (n-C10:0) [extracellular space] <-> Decanoate (n-C10:0) [periplasm]
   MetaNetX MNXR97181

19. DCMP transport via diffusion (extracellular to periplasm)
   DCMP [extracellular space] <-> DCMP [periplasm]
   MetaNetX MNXR97186

20. DGMP transport via diffusion (extracellular to periplasm)
   DGMP [extracellular space] <-> DGMP [periplasm]
   MetaNetX MNXR97322

21. DIMP transport via diffusion (extracellular to periplasm)
   DIMP C10H12N4O7P [extracellular space] <-> DIMP C10H12N4O7P [periplasm]
   MetaNetX MNXR97463

22. Doxorubicin transport via diffusion (extracellular to periplasm)
   Doxorubicin [extracellular space] <-> Doxorubicin [periplasm]
   Rhea 35079, 35080; MetaNetX MNXR97760

23. Deoxyribose transport via diffusion extracellular to periplasm
   Deoxyribose [extracellular space] <-> Deoxyribose [periplasm]
   MetaNetX MNXR97783

24. DTMP transport via diffusion (extracellular to periplasm)
   DTMP [extracellular space] <-> DTMP [periplasm]
   MetaNetX MNXR97806

25. DUMP transport via diffusion (extracellular to periplasm)
   DUMP [extracellular space] <-> DUMP [periplasm]
   MetaNetX MNXR97813

26. D-lactate transport via diffusion (extracellular to periplasm)
   D-Lactate [extracellular space] <-> D-Lactate [periplasm]
   MetaNetX MNXR97840

27. Iron (II) transport via diffusion (extracellular to periplasm)
   Fe2+ [extracellular space] <-> Fe2+ [periplasm]
   Genes: k141_141_5
   Rhea 28486, 28487; MetaNetX MNXR99505

28. D-fructose transport via diffusion (extracellular to periplasm)
   D-Fructose [extracellular space] <-> D-Fructose [periplasm]
   MetaNetX MNXR99663

29. L-fucose transport via diffusion (extracellular to periplasm)
   L-Fucose [extracellular space] <-> L-Fucose [periplasm]
   MetaNetX MNXR99704

30. Fusidic acid transport via diffusion (extracellular to periplasm)
   Fusidic acid [extracellular space] <-> Fusidic acid [periplasm]
   Rhea 35103, 35104; MetaNetX MNXR99717

31. Glycero-3-phosphoethanolamine transport via diffusion (extracellular to periplasm)
   Sn-Glycero-3-phosphoethanolamine [extracellular space] <-> Sn-Glycero-3-phosphoethanolamine [periplasm]
   MetaNetX MNXR99884

32. D-galactose transport via diffusion (extracellular to periplasm)
   D-Galactose [extracellular space] <-> D-Galactose [periplasm]
   Rhea 34915, 34916; MetaNetX MNXR100025

33. D-glucuronat transport via diffusion (extracellular to periplasm)
   D-Glucuronate [extracellular space] <-> D-Glucuronate [periplasm]
   MetaNetX MNXR100235

34. L-glutamine transport via diffusion (extracellular to periplasm)
   L-Glutamine [extracellular space] <-> L-Glutamine [periplasm]
   MetaNetX MNXR100259

35. L-glutamate transport via diffusion (extracellular to periplasm)
   L-Glutamate [extracellular space] <-> L-Glutamate [periplasm]
   MetaNetX MNXR100301

36. Glycine betaine transport via diffusion (extracellular to periplasm)
   Glycine betaine [extracellular space] <-> Glycine betaine [periplasm]
   Rhea 28943, 28944; MetaNetX MNXR100317

37. Glycolate transport via diffusion (extracellular to periplasm)
   Glycolate [extracellular space] <-> Glycolate [periplasm]
   Rhea 29447, 29448; MetaNetX MNXR100333

38. GMP transport via diffusion (extracellular to periplasm)
   GMP [extracellular space] <-> GMP [periplasm]
   MetaNetX MNXR100386

39. H2O transport via diffusion (extracellular to periplasm)
   H2O [extracellular space] <-> H2O [periplasm]
   Genes: none (spontaneous)
   Rhea 29667, 29668; MetaNetX MNXR98641

40. L-histidine transport via diffusion (extracellular to periplasm)
   L-Histidine [extracellular space] <-> L-Histidine [periplasm]
   MetaNetX MNXR100649

41. Hexanoate transport via diffusion (extracellular to periplasm)
   Hexanoate (n-C6:0) [extracellular space] <-> Hexanoate (n-C6:0) [periplasm]
   MetaNetX MNXR100750

42. Hypoxanthine transport via diffusion (extracellular to periplasm)
   Hypoxanthine [extracellular space] <-> Hypoxanthine [periplasm]
   MetaNetX MNXR100749

43. L-isoleucine transport via diffusion (extracellular to periplasm)
   L-Isoleucine [extracellular space] <-> L-Isoleucine [periplasm]
   MetaNetX MNXR100824

44. IMP transport via diffusion (extracellular to periplasm)
   IMP [extracellular space] <-> IMP [periplasm]
   MetaNetX MNXR100831

45. Indole transport via diffusion (extracellular to periplasm)
   Indole [extracellular space] <-> Indole [periplasm]
   MetaNetX MNXR100836

46. L-alanyl-D-glutamate transport via diffusion (extracellular to periplasm)
   L-alanine-D-glutamate [extracellular space] <-> L-alanine-D-glutamate [periplasm]
   Rhea 35127, 35128; MetaNetX MNXR101003

47. L-alanyl-L-glutamate transport via diffusion (extracellular to periplasm)
   L-alanine-L-glutamate [extracellular space] <-> L-alanine-L-glutamate [periplasm]
   Rhea 35135, 35136; MetaNetX MNXR101005

48. L-Lyxose transport via diffusion (extracellular to periplasm)
   L-Lyxose [extracellular space] <-> L-Lyxose [periplasm]
   MetaNetX MNXR101272

49. L-lactate transport via diffusion (extracellular to periplasm)
   L-Lactate [extracellular space] <-> L-Lactate [periplasm]
   Rhea 34987, 34988; MetaNetX MNXR100999

50. D-mannose transport via diffusion (extracellular to periplasm)
   D-Mannose [extracellular space] <-> D-Mannose [periplasm]
   MetaNetX MNXR101402

51. Methanol transport via diffusion (extracellular to periplasm)
   Methanol [extracellular space] <-> Methanol [periplasm]
   Genes: none (spontaneous)
   Rhea 34871, 34872; MetaNetX MNXR101464

52. L-methionine transport via diffusion (extracellular to periplasm)
   L-Methionine [extracellular space] <-> L-Methionine [periplasm]
   MetaNetX MNXR101493

53. Magnesium (Mg+2) transport via diffusion (extracellular to periplasm)
   Magnesium [extracellular space] <-> Magnesium [periplasm]
   Genes: k141_825_171
   Rhea 29827, 29828; MetaNetX MNXR101507

54. Nitrious oxide transport via diffusion (extracellular to periplasm)
   Nitrous oxide [extracellular space] <-> Nitrous oxide [periplasm]
   MetaNetX MNXR101797

55. Ammonia transport via diffusion (extracellular to periplasm)
   Ammonium [extracellular space] <-> Ammonium [periplasm]
   Genes: none (spontaneous)
   Rhea 28747, 28748; MetaNetX MNXR101950

56. Nitrate transport via diffusion (extracellular to periplasm)
   Nitrate [extracellular space] <-> Nitrate [periplasm]
   Rhea 34923, 34924; MetaNetX MNXR101992

57. Oxygen transport via diffusion (extracellular to periplasm)
   O2 [extracellular space] <-> O2 [periplasm]
   Genes: none (spontaneous)
   MetaNetX MNXR102090

58. Octanoate transport via diffusion (extracellular to periplasm)
   Octanoate (n-C8:0) [extracellular space] <-> Octanoate (n-C8:0) [periplasm]
   Rhea 29759, 29760; MetaNetX MNXR99126

59. Ornithine transport via diffusion (extracellular to periplasm)
   Ornithine [extracellular space] <-> Ornithine [periplasm]
   MetaNetX MNXR102223

60. Phenethylacetaldehyde transport via diffusion (extracellular to periplasm)
   Phenylacetaldehyde [extracellular space] <-> Phenylacetaldehyde [periplasm]
   MetaNetX MNXR102312

61. Phenethylamine transport via diffusion (extracellular to periplasm)
   Phenethylamine [extracellular space] <-> Phenethylamine [periplasm]
   Rhea 29743, 29744; MetaNetX MNXR102462

62. L-Prolinylglycine transport via diffusion (extracellular to periplasm)
   L-Prolinylglycine [extracellular space] <-> L-Prolinylglycine [periplasm]
   MetaNetX MNXR103191

63. L-proline transport via diffusion (extracellular to periplasm)
   L-Proline [extracellular space] <-> L-Proline [periplasm]
   MetaNetX MNXR103213

64. Ribose transport via diffusion (extracellular to periplasm)
   D-Ribose [extracellular space] <-> D-Ribose [periplasm]
   MetaNetX MNXR104036

65. L-rhamnose transport via diffusion (extracellular to periplasm)
   L-Rhamnose [extracellular space] <-> L-Rhamnose [periplasm]
   Rhea 34995, 34996; MetaNetX MNXR104042

66. Selenate transport via diffusion (extracellular to periplasm)
   Selenate [extracellular space] <-> Selenate [periplasm]
   Rhea 34887, 34888; MetaNetX MNXR104327

67. L-serine transport via diffusion (extracellular to periplasm)
   L-Serine [extracellular space] <-> L-Serine [periplasm]
   Rhea 35031, 35032; MetaNetX MNXR104354

68. Selenite transport via diffusion (extracellular to periplasm)
   Selenite [extracellular space] <-> Selenite [periplasm]
   Rhea 34891, 34892; MetaNetX MNXR104325

69. Sulfite transport via diffusion (extracellular to periplasm)
   Sulfite [extracellular space] <-> Sulfite [periplasm]
   MetaNetX MNXR104460

70. Sulfate transport via diffusion (extracellular to periplasm)
   Sulfate [extracellular space] <-> Sulfate [periplasm]
   Genes: k141_471_35
   Rhea 34983, 34984; MetaNetX MNXR104469

71. Sucrose transport transport via diffusion (extracellular to periplasm)
   Sucrose [extracellular space] <-> Sucrose [periplasm]
   MetaNetX MNXR104641

72. L-threonine transport via diffusion (extracellular to periplasm)
   L-Threonine [extracellular space] <-> L-Threonine [periplasm]
   Rhea 35019, 35020; MetaNetX MNXR104852

73. Trehalose transport via diffusion (extracellular to periplasm)
   Trehalose [extracellular space] <-> Trehalose [periplasm]
   Rhea 17629, 17630; MetaNetX MNXR104933

74. Thiosulfate transport via diffusion (extracellular to periplasm)
   Thiosulfate [extracellular space] <-> Thiosulfate [periplasm]
   Rhea 32807, 32808; MetaNetX MNXR104966

75. Tetracycline transport via diffusion (extracellular to periplasm)
   Tetracycline [extracellular space] <-> Tetracycline [periplasm]
   Rhea 35239, 35240; MetaNetX MNXR104976

76. UDP-N-acetyl-D-glucosamine transport via diffusion (extracellular to periplasm)
   UDP-N-acetyl-D-glucosamine [extracellular space] <-> UDP-N-acetyl-D-glucosamine [periplasm]
   MetaNetX MNXR105021

77. Uracil transport via diffusion (extracellular to periplasm)
   Uracil [extracellular space] <-> Uracil [periplasm]
   Rhea 27318, 27319; MetaNetX MNXR105147

78. L-valine transport via diffusion (extracellular to periplasm)
   L-Valine [extracellular space] <-> L-Valine [periplasm]
   Rhea 29703, 29704; MetaNetX MNXR105190

79. Xanthine transport via diffusion (extracellular to periplasm)
   Xanthine [extracellular space] <-> Xanthine [periplasm]
   MetaNetX MNXR105226

80. XMP transport via diffusion (extracellular to periplasm)
   Xanthosine 5'-phosphate [extracellular space] <-> Xanthosine 5'-phosphate [periplasm]
   MetaNetX MNXR105231

81. D-xylose transport via diffusion (extracellular to periplasm)
   D-Xylose [extracellular space] <-> D-Xylose [periplasm]
   MetaNetX MNXR105270

Genes: k141_141_5, k141_825_171, k141_471_35